filtered-Reactions.tbl (DriesClose/Validation-PaRMMoSaHN): pinoresinol degradation
Organism: an organism or community that the file does not name
5 reactions and 4 genes.

- H+ + NADH + Maleylacetate => NAD + 3-Oxoadipate in the cytosol. 3-oxoadipate:NAD+ oxidoreductase (EC 1.3.1.32), encoded by HFBJIN_04055 or HFBJIN_11770 or HFBJIN_13430 or HFBJIN_25270.
- H+ + NADPH + Maleylacetate => NADP + 3-Oxoadipate in the cytosol. 3-oxoadipate:NADP+ oxidoreductase (EC 1.3.1.32), encoded by HFBJIN_04055 or HFBJIN_11770 or HFBJIN_13430 or HFBJIN_25270.
- H2O + NAD + Vanillin => 2 H+ + NADH + Vanillate in the cytosol. vanillin:NAD oxidoreductase (EC 1.2.1.67), encoded by HFBJIN_04055 or HFBJIN_11770 or HFBJIN_13430 or HFBJIN_25270.
- H2O + NAD + Protocatechualdehyde <=> H+ + NADH + Protocatechuate in the cytosol. Vanillin: NAD oxidoreductase (34dhbald) (EC 1.2.1.67), encoded by HFBJIN_04055 or HFBJIN_11770 or HFBJIN_13430 or HFBJIN_25270.
- H+ + NADH + 5-Methylmaleylacetate => NAD + 2-Methyl-3-oxoadipate in the cytosol. maleylacetate reductase (EC 1.3.1.32), encoded by HFBJIN_04055 or HFBJIN_11770 or HFBJIN_13430 or HFBJIN_25270.

Genes: HFBJIN_04055, HFBJIN_11770, HFBJIN_13430, HFBJIN_25270